One subsystem of AGORA2 Escherichia coli MS 85 1, a genome-scale metabolic model of Escherichia coli MS 85 1, version 2.01: 34 reactions and 42 genes.

reaction | equation | compartment | EC | gene rule | PMID
acyl-CoA dehydrogenase (Isobutiryl-CoA) | 2 isobutyryl-CoA(4-) + O2 => 2 2-Methylprop-2-enoyl-CoA + 2 H2O | cytosol | 1.3.8.1 | HMPREF9350_RS06530 | -
(2S)-alpha-Leucine 2,3-aminomutase | L-leucine <=> (3R)-beta-Leucine | cytosol | - | HMPREF9350_RS13185 | -
dihydroxy-acid dehydratase (2,3-dihydroxy-3-methylbutanoate) | (R)-2,3-Dihydroxy-3-methylbutanoate => 3-methyl-2-oxobutanoate + H2O | cytosol | 4.2.1.9 | 679202.3.3665.peg | -
3-methyl-2-oxobutanoate synthase | 3-Carboxy-3-hydroxy-4-methylpentanoate + CoA + H+ <=> 3-methyl-2-oxobutanoate + Acetyl-CoA + H2O | cytosol | 2.3.3.13, 4.1.3.12 | 679202.3.4617.peg | -
Valine Transaminase | 2-Oxoglutarate + L-valine <=> 3-methyl-2-oxobutanoate + L-glutamate | cytosol | 2.6.1.42, 2.6.1.6 | 679202.3.3664_18.peg | -
Valine-pyruvate aminotransferase, reversible | Pyruvate + L-valine <=> 3-methyl-2-oxobutanoate + L-alanine | cytosol | 2.6.1.66 | 679202.3.3796.peg | -
Isoleucine Transaminase | 2-Oxoglutarate + L-isoleucine <=> 3-methyl-2-oxopentanoate + L-glutamate | cytosol | 2.6.1.42 | 679202.3.3664_18.peg | -
2-oxoisovalerate dehydrogenase (acylating; 3-methyl-2-oxopentanoate) | 3-methyl-2-oxopentanoate + CoA + NAD+ => 2-methylbutanoyl-CoA(4-) + CO2 + NADH | cytosol | 1.2.1.25 | - | -
(S)-2-methylbutanoyl-CoA:oxygen 2,3-oxidoreductase | 2 2-methylbutanoyl-CoA(4-) + O2 => 2 2-methylcrotonoyl-CoA(4-) + 2 H2O | cytosol | 1.3.8.1 | HMPREF9350_RS06530 | -
Leucine Transaminase | 2-Oxoglutarate + L-leucine <=> 4-methyl-2-oxopentanoate + L-glutamate | cytosol | 2.6.1.42, 2.6.1.6, 2.6.1.67 | 679202.3.3664_18.peg | -
2-oxoisovalerate dehydrogenase (acylating; 4-methyl-2-oxopentaoate) | 4-methyl-2-oxopentanoate + CoA + NAD+ <=> CO2 + Isovaleryl-CoA + NADH | cytosol | 1.2.1.25 | - | -
3 hydroxyisobutyrate dehydrogenase | 3-hydroxy-2-methylpropanoate + NAD+ => 2-methyl-3-oxopropanoate + H+ + NADH | cytosol | 1.1.1.31 | HMPREF9350_RS12820 or HMPREF9350_RS08255 | -
methylmalonate-semialdehyde dehydrogenase | 2-methyl-3-oxopropanoate + CoA + NAD+ => CO2 + NADH + Propanoyl-CoA | cytosol | 1.2.1.27 | HMPREF9350_RS04660 | -
(2R,3S)-3-methylmalate:NAD+ oxidoreductase | D-erythro-3-Methylmalate + NAD+ => 2-Oxobutanoate + CO2 + NADH | cytosol | - | 679202.3.4616.peg | -
(S)-2-Aceto-2-hydroxybutanoate pyruvate-lyase (carboxylating) | 2-Oxobutanoate + Hydroxy ethyl Thiamin diphosphate <=> (S)-2-Aceto-2-hydroxybutanoate + Thiamine diphosphate | cytosol | 2.2.1.6 | 679202.3.3328_6.peg or 679202.3.3329_7.peg or 679202.3.3662_6.peg or 679202.3.3663_7.peg or 679202.3.4422_7.peg or 679202.3.4621_6.peg or 679202.3.4622_7.peg | -
(S)-2-Aceto-2-hydroxybutanoate isomerase | (S)-2-Aceto-2-hydroxybutanoate <=> (R)-3-Hydroxy-3-methyl-2-oxopentanoate | cytosol | 1.1.1.86, 5.4.99.3 | (WP_000024951.1 or HMPREF9350_RS08590) or (HMPREF9350_RS08590 or WP_000024951.1) | -
(R)-2,3-Dihydroxy-3-methylpentanoate:NADP+ oxidoreductase | (R)-2,3-Dihydroxy-3-methylpentanoate + NADP+ <=> (R)-3-Hydroxy-3-methyl-2-oxopentanoate + H+ + NADPH | cytosol | 1.1.1.86 | (WP_000024951.1 or HMPREF9350_RS08590) or (WP_000024951.1 or HMPREF9350_RS08590) | -
ketol-acid reductoisomerase (2-Acetolactate) | (S)-2-Aceto-2-hydroxybutanoate + H+ + NADPH <=> (R)-2,3-Dihydroxy-3-methylpentanoate + NADP+ | cytosol | 1.1.1.86 | 679202.3.3668.peg | -
Dihydroxy-acid dehydratase (2,3-dihydroxy-3-methylpentanoate) | (R)-2,3-Dihydroxy-3-methylpentanoate => 3-methyl-2-oxopentanoate + H2O | cytosol | 4.2.1.9 | 679202.3.3665.peg | -
pyruvatethiamin diphosphate acetaldehydetransferase | H+ + Pyruvate + Thiamine diphosphate => CO2 + Hydroxy ethyl Thiamin diphosphate | cytosol | 2.2.1.6 | ((HMPREF9350_RS08615 or HMPREF9350_RS04090 or HMPREF9350_RS0127510 or WP_001252744.1 or HMPREF9350_RS10170 or HMPREF9350_RS0127505) and (HMPREF9350_RS08620 or HMPREF9350_RS04095 or HMPREF9350_RS10175)) or (HMPREF9350_RS12030 or WP_000003820.1) or (WP_000168480.1 or WP_001315617.1) | -
2-Acetolactate pyruvate-lyase (carboxylating) | (S)-2-Acetolactate + Thiamine diphosphate <=> Hydroxy ethyl Thiamin diphosphate + Pyruvate | cytosol | 2.2.1.6 | 679202.3.3328_6.peg or 679202.3.3329_7.peg or 679202.3.3662_6.peg or 679202.3.3663_7.peg or 679202.3.4422_7.peg or 679202.3.4621_6.peg or 679202.3.4622_7.peg | -
acetolactate synthase | H+ + 2 Pyruvate => (S)-2-Acetolactate + CO2 | cytosol | 2.2.1.6 | WP_001315617.1 or WP_000168480.1 | -
(S)-2-Acetolactate isomerase | (S)-2-Acetolactate <=> 2-Oxo-3-hydroxyisovalerate | cytosol | 5.4.99.3, 1.1.1.86 | 679202.3.3668.peg | -
ketol-acid reductoisomerase (2,3-dihydroxy-3-methylbutanoate) | (R)-2,3-Dihydroxy-3-methylbutanoate + NADP+ <=> 2-Oxo-3-hydroxyisovalerate + H+ + NADPH | cytosol | 1.1.1.86 | 679202.3.3668.peg | -
ketol-acid reductoisomerase (2,3-dihydroxy-3-methylbutanoate) | (R)-2,3-Dihydroxy-3-methylbutanoate + NADP+ <=> (S)-2-Acetolactate + H+ + NADPH | cytosol | 1.1.1.86 | 679202.3.3668.peg | -
Lipoamide synthase | S-Acetyldihydrolipoamide + Thiamine diphosphate => Hydroxy ethyl Thiamin diphosphate + lipoamide | cytosol | 1.2.4.1 | HMPREF9350_RS12030 or WP_000003820.1 | -
3-isopropylmalate dehydrogenase (EC 1.1.1.85) | 3-Carboxy-2-hydroxy-4-methylpentanoate + NAD+ <=> 3-Carboxy-4-methyl-2-oxopentanoate + H+ + NADH | cytosol | 1.1.1.85 | 679202.3.4616.peg | -
2-Oxo-4-methyl-3-carboxypentanoate decarboxylation | 3-Carboxy-4-methyl-2-oxopentanoate + H+ => 4-methyl-2-oxopentanoate + CO2 | cytosol | 1.1.1.85 | - | -
3-isopropylmalate dehydratase | 3-Carboxy-2-hydroxy-4-methylpentanoate <=> 2-Isopropylmaleate + H2O | cytosol | 4.2.1.33 | 679202.3.2108_15.peg or 679202.3.2109_16.peg | -
2-isopropylmalate hydratase | 2-Isopropylmaleate + H2O <=> 3-Carboxy-3-hydroxy-4-methylpentanoate | cytosol | 4.2.1.33 | 679202.3.2108_15.peg or 679202.3.2109_16.peg | -
2-Methylacetyl-CoA thiolase | 2-methylacetoacetyl-CoA(4-) + CoA => Acetyl-CoA + Propanoyl-CoA | cytosol | 2.3.1.16 | HMPREF9350_RS08260 or WP_000438729.1 or WP_000531917.1 or HMPREF9350_RS12815 or HMPREF9350_RS13380 | -
Methylmalonyl Coenzyme A Decarboxylase | H+ + (S)-methylmalonyl-CoA(5-) => CO2 + Propanoyl-CoA | cytosol | 4.1.1.9 | HMPREF9350_RS19515 or WP_000122080.1 | -
(2R,3S)-2-methylmalyl-CoA hydro-lyase (2-methylfumaryl-CoA-forming) | L-erythro-3-Methylmalyl-CoA <=> H2O + H+ + Mesaconyl-CoA | cytosol | - | HMPREF9350_RS08255 or HMPREF9350_RS12820 | -
methylmalonate-semialdehyde dehydrogenase (malonic semialdehyde) | CoA + 3-oxopropanoate + NAD+ => Acetyl-CoA + CO2 + NADH | cytosol | 1.2.1.27 | HMPREF9350_RS04660 | -

Subsystem: Valine, leucine, and isoleucine metabolism